AGORA 1.03 Bifidobacterium pseudolongum subsp. Pseudolongum DSM 20099: genome-scale metabolic model of Bifidobacterium pseudolongum subsp. Pseudolongum DSM 20099
AGORA reconstructs the metabolism of human gut microbes semi-automatically (Magnusdottir et al. 2017, PMID 27893703).

The model has 1115 reactions, 1005 metabolites and 467 genes. Metabolites by compartment: cytosol 860, extracellular space 145.

Subsystems (reactions, genes):
- Exchange/demand reaction: 159, 97
- Transport, extracellular: 146, 58
- Glycerophospholipid metabolism: 122, 11
- Fatty acid synthesis: 104, 4
- Nucleotide interconversion: 51, 27
- Cell wall biosynthesis: 33, 20
- Lipopolysaccharide biosynthesis: 30, 3
- Starch and sucrose metabolism: 28, 10
- Valine, leucine, and isoleucine metabolism: 21, 9
- Arginine and proline metabolism: 20, 16
- Pentose phosphate pathway: 19, 15
- Folate metabolism: 18, 10
- Peptide metabolism: 18, 2
- Glycolysis/gluconeogenesis: 18, 16
- Methionine and cysteine metabolism: 17, 16
- Glycine, serine, alanine, and threonine metabolism: 15, 15
- Citric acid cycle: 14, 7
- Terpenoid backbone biosynthesis: 14, 8
- NAD metabolism: 14, 10
- Histidine metabolism: 13, 13
- Pyruvate metabolism: 12, 12
- Lysine metabolism: 11, 8
- Purine synthesis: 11, 11
- Pyrimidine synthesis: 11, 17
- Phenylalanine metabolism: 11, 11
- Tryptophan metabolism: 10, 6
- CoA synthesis: 9, 7
- Aminosugar metabolism: 9, 8
- Alanine and aspartate metabolism: 9, 11
- Fructose and mannose metabolism: 9, 8
- Propanoate metabolism: 8, 11
- Pentose and glucuronate interconversions: 8, 9
- Vitamin B12 metabolism: 8, 3
- Galactose metabolism: 8, 9
- Vitamin B6 metabolism: 7, 8
- Plant polysaccharide degradation: 7, 6
- Pyrimidine catabolism: 7, 3
- Tyrosine metabolism: 6, 11
- Purine catabolism: 6, 8
- Urea cycle: 6, 4
- Ubiquinone and other terpenoid-quinone biosynthesis: 6, 1
- Vitamin B2 metabolism: 5, 5
- Glutamate metabolism: 5, 8
- Thiamine metabolism: 5, 5
- Nucleotide salvage pathway: 4, 3
- Cholesterol metabolism: 4, 2
- Glyoxylate and dicarboxylate metabolism: 4, 4
- Inositol phosphate metabolism: 4, 2
- Reactions with no subsystem: 3, 6
- Unassigned: 3, 3
- Fatty acid oxidation: 2, 0
- Biotin metabolism: 2, 2
- Nucleotide sugar metabolism: 2, 2
- Miscellaneous: 2, 1
- Methane metabolism: 1, 1
- beta-Alanine metabolism: 1, 1
- Glutathione metabolism: 1, 2
- Aminobenzoate degradation: 1, 1
- Benzoate degradation: 1, 1
- Heme synthesis: 1, 1
- Ascorbate and aldarate metabolism: 1, 1
- tRNA Charging: 1, 1
- Squalene and cholesterol synthesis: 1, 1
- O-Glycan degradation: 1, 1
- Oxidative phosphorylation: 1, 1
- Vitamin A metabolism: 1, 2
- Lipoate metabolism: 1, 1
- Selenoamino acid metabolism: 1, 1
- Others: 1, 1
- Sulfur metabolism: 1, 1
- Bile acid synthesis: 1, 2

Biomass reaction biomass455: 0.0030965 10-Formyltetrahydrofolate + 0.0030965 2-Demethylmenaquinone 8 + 0.0030965 5-Methyltetrahydrofolate + 0.0030965 acyl carrier protein + 0.025011 Peptidoglycan polymer (n subunits) + 0.0030965 Adenosylcobalamin + 0.42793 L-alanine + 0.0030965 S-Adenosyl-L-methionine + 0.2467 L-argininium(1+) + 0.20083 L-asparagine + 0.20083 L-aspartate(1-) + 40.1102 ATP + 0.0030965 calcium(2+) + 0.0030965 Chloride + 0.010648 cardiolipin (tetraoctadecanoyl, n-C18:0) + 0.010648 cardiolipin (14-methyl-hexadecanoyl, anteiso-C17) + 0.010648 cardiolipin (15-methyl-hexadecanoyl, iso-C17) + 0.0030965 Coenzyme A + 0.0030965 Co2+ + 0.025011 core oligosaccharide lipid A + 0.084104 CTP + 0.0030965 Cu2+ + 0.076146 L-cysteine + 0.011834 dATP + 0.020203 dCTP + 0.020203 dGTP + DNA replication + 0.011834 dTTP + 0.0030965 Flavin adenine dinucleotide oxidized + 0.0030965 Fe2+ + 0.0030965 Fe3+ + 0.21909 L-glutamine + 0.21909 L-glutamate(1-) + 0.50987 Glycine + 0.0030965 Reduced glutathione + 0.13541 GTP + 35.5403 Water + 0.079264 L-histidine + 0.2418 L-isoleucine + 0.0030965 potassium + 0.37539 L-leucine + 0.28544 L-lysinium(1+) + 0.1278 L-methionine + 0.0030965 magnesium + 0.0030965 Mn2+ + 0.0030965 Menaquinone 8 + 0.0030965 Nicotinamide adenine dinucleotide + 0.0030965 Nicotinamide adenine dinucleotide phosphate + 0.010648 phosphatidylethanolamine (dioctadecanoyl, n-C18:0) + 0.010648 Phosphatidylethanolamine (14-methyl-hexadecanoyl, anteiso-C17) + 0.010648 Phosphatidylethanolamine (15-methyl-hexadecanoyl, iso-C17) + 0.010648 Phosphatidylglycerol (dioctadecanoyl, n-C18:0) + 0.010648 Phosphatidylglycerol (14-methyl-hexadecanoyl, anteiso-C17) + 0.010648 Phosphatidylglycerol (15-methyl-hexadecanoyl, iso-C17) + 0.15452 L-phenylalanine + 0.0030965 Protoheme + 0.18435 L-proline + Protein biosynthesis + 0.0030965 Putrescine + 0.0030965 Pyridoxal 5-phosphate + 0.0030965 Ubiquinone-8 + 0.0030965 Riboflavin + RNA transcription + 0.17946 L-serine + 0.0030965 Siroheme + 0.0030965 sulfate + 0.0030965 Spermidine + 0.0030965 5,6,7,8-Tetrahydrofolate + 0.0030965 Thiamine diphosphate + 0.21107 L-threonine + 0.047202 L-tryptophan + 0.12068 L-tyrosine + 0.025011 Undecaprenyl diphosphate + 0.090832 UTP + 0.35223 L-valine + 0.0030965 Zinc => 0.025011 Peptidoglycan polymer (n-1 subunits) + 40 ADP + 0.0030965 apoprotein + Produced biomass + 0.0030965 Cobinamide + 0.0030965 5,6-Dimethylbenzimidazole + 40 proton + 39.9969 hydrogenphosphate + 0.48459 Diphosphate